light reactions in Arabidopsis thaliana
Subsystem of Arnold2014_fum2_Cold_Loopless_Cyclic (HAHerrmann/FluxSamplingCol0Fum2), a genome-scale metabolic model of Arabidopsis thaliana. It holds 6 reactions and 55 genes.

1. photosystem II (PSII_h), EC 1.10.3.9
   4 H+, proton [chloroplast] + 2 Oxidized plastoquinone [chloroplast] + 4 Photon [chloroplast] + 2 H2O, water [chloroplast] => 2 Reduced plastoquinone [chloroplast] + O2, oxygen [chloroplast] + 4 H+, proton [lumen]
   Genes: 2*(psbA and psbB and psbC and psbD and psbE and psbF and psbH and psbI and psbJ and psbK and psbL and psbM and psbN and (PSBO1 or PSBO2) and PSBP-1 and (PSBQA or PSBQ-2) and PSBR and NPQ4 and psbT and PSBTN and PSBW and PSBX and PSBY and psbZ)

2. ATPase_h, EC 3.6.3.14
   3 Orthophosphate [chloroplast] + 14 H+, proton [lumen] + 3 ADP [chloroplast] <=> 11 H+, proton [chloroplast] + 3 ATP [chloroplast] + 3 H2O, water [chloroplast]
   Genes: FNR1 and FNR2

3. cytochrom b6f complex (Cytb6f_h), EC 1.10.99.1
   2 H+, proton [chloroplast] + Reduced plastoquinone [chloroplast] + 2 Oxidized plastocyanin [chloroplast] => 4 H+, proton [lumen] + 2 Reduced plastocyanin [chloroplast] + Oxidized plastoquinone [chloroplast]
   Genes: 2*(petA and petB and PETC and petD and petG and petL and AT2G26500 and petN)

4. photosystem I (PSI_h), EC 1.97.1.12
   Photon + Reduced plastocyanin + Oxidized ferredoxin => Reduced ferredoxin + Oxidized plastocyanin  (chloroplast)
   Genes: psaA and psaB and psaC and (PSAD-1 or PSAD-2) and (PSAE-1 or PSAE-2) and PSAF and PSAG and (PSAH-1 or PSAH2) and psaI and psaJ and PSAK and PSAL and PSAN and PSAO and PSI-P

5. ferredoxin-NADP reductase (Fd-NADPR_h), EC 1.18.1.2
   NADP+ + H+, proton + 2 Reduced ferredoxin => NADPH + 2 Oxidized ferredoxin  (chloroplast)
   Genes: FNR1 and FNR2

6. Cyclic_e (CyclicE)
   2 H+, proton + 2 Reduced ferredoxin + Oxidized plastoquinone => Reduced plastoquinone + 2 Oxidized ferredoxin  (chloroplast)